# Cardiolipin Biosynthesis CL(a-13:0/i-20:0/18:2(9Z,11Z)/i-21:0) (SMP0047851, PW048757)

Organism: Homo sapiens
Category: Disease

## Summary
Cardiolipin (CL) is an important component of the inner mitochondrial membrane where it constitutes about 20% of the total lipid composition. It is essential for the optimal function of numerous enzymes that are involved in mitochondrial energy metabolism. (Wikipedia) Cardiolipin biosynthesis occurs mainly in the mitochondria, but there also exists an alternative synthesis route for CDP-diacylglycerol that takes place in the endoplasmic reticulum. This second route may supplement this pathway. All membrane-localized enzymes are coloured dark green in the image. First, dihydroxyacetone phosphate (or glycerone phosphate) from glycolysis is used by the cytosolic enzyme glycerol-3-phosphate dehydrogenase [NAD(+)] to synthesize sn-glycerol 3-phosphate. Second, the mitochondrial outer membrane enzyme glycerol-3-phosphate acyltransferase esterifies an acyl-group to the sn-1 position of sn-glycerol 3-phosphate to form 1-acyl-sn-glycerol 3-phosphate (lysophosphatidic acid or LPA). Third, the enzyme 1-acyl-sn-glycerol-3-phosphate acyltransferase converts LPA into phosphatidic acid (PA or 1,2-diacyl-sn-glycerol 3-phosphate) by esterifying an acyl-group to the sn-2 position of the glycerol backbone. PA is then transferred to the inner mitochondrial membrane to continue cardiolipin synthesis. Fourth, magnesium-dependent phosphatidate cytidylyltransferase catalyzes the conversion of PA into CDP-diacylglycerol. Fifth, CDP-diacylglycerol--glycerol-3-phosphate 3-phosphatidyltransferase synthesizes phosphatidylglycerophosphate (PGP). Sixth, phosphatidylglycerophosphatase and protein-tyrosine phosphatase dephosphorylates PGP to form phosphatidylglycerol (PG). Last, cardiolipin synthase catalyzes the synthesis of cardiolipin by transferring a phosphatidyl group from a second CDP-diacylglycerol to PG. It requires a divalent metal cation cofactor. Newly synthesized cardiolipins undergo remodeling, a process carried out by the enzyme tafazzin. A mutated tafazzin gene disrupts this post-synthetic remodeling and causes Barth syndrome (BTHS), an X-linked human disease (PMID: 16973164). BTHS patients seem to lack acyl specificity and consequently, many potential cardiolipin species can exist (PMID: 16226238).

## Proteins
Phosphatidate cytidylyltransferase 2 (CDS2, O95674); Cardiolipin synthase (CRLS1, Q9UJA2); CDP-diacylglycerol--glycerol-3-phosphate 3-phosphatidyltransferase, mitochondrial (PGS1, Q32NB8); Glycerol-3-phosphate acyltransferase 1, mitochondrial (GPAM, Q9HCL2); Glycerol-3-phosphate dehydrogenase [NAD(+)], cytoplasmic (GPD1, P21695); Phosphatidylglycerophosphatase and protein-tyrosine phosphatase 1 (PTPMT1, Q8WUK0); 1-acyl-sn-glycerol-3-phosphate acyltransferase epsilon (AGPAT5, Q9NUQ2)

## Metabolites
Anteisotridecanoyl-CoA; CDP-DG(18:2(9Z,11Z)/i-21:0); CDP-DG(a-13:0/i-20:0); CL(a-13:0/i-20:0/18:2(9Z,11Z)/i-21:0); Coenzyme A; Cytidine monophosphate; Cytidine triphosphate; Dihydroxyacetone phosphate; Glycerol 3-phosphate; Hydrogen Ion; Isoeicosanoyl-CoA; LPA(a-13:0/0:0); NAD; NADH; PA(a-13:0/i-20:0); PG(a-13:0/i-20:0); PGP(a-13:0/i-20:0); Phosphate; Pyrophosphate; Water

## Reactions and transport
1. NADH + Dihydroxyacetone phosphate + Hydrogen Ion => NAD + Glycerol 3-phosphate; catalyst: Glycerol-3-phosphate dehydrogenase [NAD(+)], cytoplasmic (GPD1)
2. Anteisotridecanoyl-CoA + Glycerol 3-phosphate => Coenzyme A + LPA(a-13:0/0:0); catalyst: Glycerol-3-phosphate acyltransferase 1, mitochondrial (GPAM)
3. LPA(a-13:0/0:0) + Isoeicosanoyl-CoA => Coenzyme A + PA(a-13:0/i-20:0); catalyst: 1-acyl-sn-glycerol-3-phosphate acyltransferase epsilon (AGPAT5)
4. Cytidine triphosphate + PA(a-13:0/i-20:0) => CDP-DG(a-13:0/i-20:0) + Pyrophosphate; catalyst: Phosphatidate cytidylyltransferase 2 (CDS2); EC 2.7.7.41
5. CDP-DG(a-13:0/i-20:0) + Glycerol 3-phosphate => Cytidine monophosphate + PGP(a-13:0/i-20:0); catalyst: CDP-diacylglycerol--glycerol-3-phosphate 3-phosphatidyltransferase, mitochondrial (PGS1); EC 2.7.8.5
6. Water + PGP(a-13:0/i-20:0) => PG(a-13:0/i-20:0) + Phosphate; catalyst: Phosphatidylglycerophosphatase and protein-tyrosine phosphatase 1 (PTPMT1)
7. PG(a-13:0/i-20:0) + CDP-DG(18:2(9Z,11Z)/i-21:0) => Cytidine monophosphate + CL(a-13:0/i-20:0/18:2(9Z,11Z)/i-21:0); catalyst: Cardiolipin synthase (CRLS1)

## Linked pathways
Glycolysis via Dihydroxyacetone phosphate

## References
PMID 16678169, PMID 21173190, PMID 22409430, PMID 18238778, PMID 16460752, PMID 24549054, PMID 7772607, PMID 14702039, PMID 17974005